One subsystem of AGORA2 Morganella morganii SC01, a genome-scale metabolic model of Morganella morganii SC01, version 2.01: 9 reactions and 11 genes.
Reactions are grouped by the subsystem they have in other AGORA2 strains.

- Fe2+ + Protoporphyrin → 2 H+ + Protoheme in the cytoplasm. Ferrochelatase, Cytosol, encoded by C790_RS08100.
- Farnesyl diphosphate + H2O + Protoheme → Heme O + Diphosphate in the cytoplasm. Heme O synthase (EC 2.5.1.-), encoded by C790_RS08295.
- L-Glutamate 1-semialdehyde ⇌ 5-Amino-4-oxopentanoate in the cytoplasm. glutamate-1-semialdehyde aminotransferase (EC 5.4.3.8), encoded by C790_RS00835.
- 2 5-Amino-4-oxopentanoate → 2 H2O + H+ + Porphobilinogen in the cytoplasm. Porphobilinogen Synthase (EC 4.2.1.24), encoded by C790_RS03975.
- H2O + 4 Porphobilinogen → Hydroxymethylbilane + 4 Ammonium in the cytoplasm. Hydroxymethylbilane Synthase (EC 2.5.1.61, 4.3.1.8), encoded by C790_RS13965.
- Hydroxymethylbilane → H2O + Uroporphyrinogen III in the cytoplasm. Uroporphyrinogen-Iii Synthase (EC 4.2.1.75), encoded by WP_004241328.1 or C790_RS13960 or WP_004239251.1 or C790_RS02740.
- 4 H+ + Uroporphyrinogen III → 4 CO2 + Coproporphyrinogen III in the cytoplasm. Uroporphyrinogen Decarboxylase (Uroporphyrinogen Iii) (EC 4.1.1.37), encoded by C790_RS18905.
- Coproporphyrinogen III + 2 H+ + O2 → 2 CO2 + 2 H2O + Protoporphyrinogen IX in the cytoplasm. Coproporphyrinogen Oxidase (O2 Required) (EC 1.3.3.3), encoded by C790_RS17195.
- UroporphyrinogenI + 4 H+ → 4 CO2 + Coproporphyrinogen I in the cytoplasm. uroporphyrinogen decarboxylase (uroporphyrinogen I) (EC 4.1.1.37), encoded by C790_RS18905.

Genes: C790_RS17195, C790_RS08100, C790_RS00835, C790_RS08295, C790_RS13965, C790_RS03975, WP_004241328.1, C790_RS13960, WP_004239251.1, C790_RS02740, C790_RS18905

Subsystem: Heme synthesis